One subsystem of AGORA2 Salmonella enterica subsp enterica serovar Pomona str ATCC 10729, a genome-scale metabolic model of Salmonella enterica subsp enterica serovar Pomona str ATCC 10729, version 2.01: 15 reactions and 22 genes.

- 5-amino-1-(5-phospho-D-ribosyl)imidazole + H2O => 4-Amino-5-hydroxymethyl-2-methylpyrimidine + glycolaldehyde + 0.5 O2 + phosphate in the cytosol. 4-amino-5-hydroxymethyl-2-methylpyrimidine synthetase, encoded by SEEPO729_RS21180.
- 4-Amino-5-hydroxymethyl-2-methylpyrimidine + ATP => 4-Amino-2-methyl-5-phosphomethylpyrimidine + ADP + H+ in the cytosol. hydroxymethylpyrimidine kinase (ATP) (EC 2.7.1.49), encoded by SEEPO729_RS08040.
- 4-Amino-2-methyl-5-phosphomethylpyrimidine + ATP => 2-Methyl-4-amino-5-hydroxymethylpyrimidine diphosphate + ADP in the cytosol. phosphomethylpyrimidine kinase (EC 2.7.4.7), encoded by 941188.3.2301_18.peg.
- 2-Methyl-4-amino-5-hydroxymethylpyrimidine diphosphate + 4-Methyl-5-(2-phosphoethyl)-thiazole + H+ => Diphosphate + Thiamin monophosphate in the cytosol. thiamine-phosphate diphosphorylase (EC 2.5.1.3), encoded by SEEPO729_RS21185.
- H2O + Thiamin monophosphate => phosphate + Thiamin in the cytosol. Thiamin Phosphatase (EC 3.1.3.1, 3.1.3.100, 3.1.3.2), encoded by WP_000830107.1.
- ATP + Thiamin => ADP + H+ + Thiamin monophosphate in the cytosol. thiamine kinase (EC 2.7.1.89), encoded by SEEPO729_RS13100 or WP_001257331.1.
- ATP + Thiamin monophosphate => ADP + Thiamine diphosphate in the cytosol. thiamine-phosphate kinase (EC 2.7.4.16), encoded by WP_000752146.1 or SEEPO729_RS16640.
- 2-Methyl-4-amino-5-hydroxymethylpyrimidine diphosphate + 4-Methyl-5-[2-(phosphonooxy)ethyl]-1,3-thiazole-2-carboxylate + 2 H+ <=> CO2 + Diphosphate + Thiamin monophosphate in the cytosol. Thiamine-phosphate diphosphorylase, encoded by 941188.3.4072_5.peg.
- H2O + Thiamin => 4-Amino-5-hydroxymethyl-2-methylpyrimidine + 4-Methyl-5-(2-hydroxyethyl)-thiazole + H+ in the cytosol. thiaminase (EC 3.5.99.2), encoded by WP_001237061.1 or SEEPO729_RS15425.
- 4-Methyl-5-(2-hydroxyethyl)-thiazole + ATP => 4-Methyl-5-(2-phosphoethyl)-thiazole + ADP + H+ in the cytosol. hydroxyethylthiazole kinase (EC 2.7.1.50), encoded by SEEPO729_RS08035 or WP_001182170.1.
- 5-amino-1-(5-phospho-D-ribosyl)imidazole + H2O + NAD+ => 4-Amino-2-methyl-5-phosphomethylpyrimidine + 2 Formate + 3 H+ + NADH in the cytosol. 4-amino-2-methyl-5-phosphomethylpyrimidine synthetase, no gene assigned.
- 5-amino-1-(5-phospho-D-ribosyl)imidazole + S-Adenosyl-L-methionine => 4-Amino-2-methyl-5-phosphomethylpyrimidine + carbon monoxide + 5-Deoxyadenosine + Formate + 2 H+ + L-methionine in the cytosol. 4-amino-2-methyl-5-phosphomethylpyrimidine synthetase, encoded by 941188.3.4071_16.peg.
- Adenylyl-[ThiS protein] + S-sulfanylcysteine-[IscS protein] + NADPH <=> AMP + HS-[IscS protein] + NADP+ + Thiocarboxy-[ThiS protein] in the cytosol. tRNA uracil 4-sulfurtransferase, encoded by 941188.3.3222_21.peg.
- 1-deoxy-D-xylulose 5-phosphate + Iminoglycine + Thiocarboxy-[ThiS protein] <=> 2-[(2R,5Z)-2-Carboxy-4-methylthiazol-5(2H)-ylidene]ethyl phosphate + 2 H2O + H+ + [ThiS protein] in the cytosol. Thiazole synthase, encoded by 941188.3.4075.peg.
- ATP + L-cysteine + 1-deoxy-D-xylulose 5-phosphate + L-tyrosine => 4-Hydroxy-benzyl alcohol + 4-Methyl-5-(2-phosphoethyl)-thiazole + L-alanine + AMP + CO2 + H2O + H+ + Diphosphate in the cytosol. thiazole phosphate synthesis, encoded by unknown gene and WP_000143859.1 and unknown gene and SEEPO729_RS21190 and (SEEPO729_RS21195 or WP_001166828.1) and SEEPO729_RS21200.

Genes: SEEPO729_RS21180, 941188.3.4071_16.peg, 941188.3.4075.peg, SEEPO729_RS08035, WP_001182170.1, SEEPO729_RS08040, 941188.3.2301_18.peg, 941188.3.3222_21.peg, WP_000830107.1, WP_000143859.1, SEEPO729_RS21190, SEEPO729_RS21195, WP_001166828.1, SEEPO729_RS21200, SEEPO729_RS13100, WP_001257331.1, WP_001237061.1, SEEPO729_RS15425, WP_000752146.1, SEEPO729_RS16640, SEEPO729_RS21185, 941188.3.4072_5.peg

Subsystem: Thiamine metabolism